Tyrosine metabolism in Staphylococcus epidermidis NIHLM087
Subsystem of AGORA2 Staphylococcus epidermidis NIHLM087, a genome-scale metabolic model of Staphylococcus epidermidis NIHLM087, version 2.01. It holds 7 reactions and 14 genes.

reaction | equation | compartment | EC | gene rule | PMID
3, 4-Dihydroxyphenylethyleneglycol:NAD+ Oxidoreductase | 3,4-Dihydroxymandelaldehyde + proton + Nicotinamide adenine dinucleotide - reduced <=> 3,4-Dihydroxyphenylethyleneglycol + Nicotinamide adenine dinucleotide | cytosol | 1.1.1.1 | WP_002493282.1 or HMPREF9993_RS01585 or WP_002494155.1 or HMPREF9993_RS06285 | -
2-oxo-hept-3-ene-1,7-dioate hydratase | 2-Oxohept-3-ene-1,7-dioate + Water => 2,4-Dihydroxyhept-2-enedioate | cytosol | 4.2.1.- | HMPREF9993_RS04995 | -
prephenate dehydrogenase | Nicotinamide adenine dinucleotide + Prephenate => 3-(4-hydroxyphenyl)pyruvate + Carbon dioxide + Nicotinamide adenine dinucleotide - reduced | cytosol | 1.3.1.12 | 979201.3.716_15.peg | -
4-Hydroxyphenylpyruvate:oxygen oxidoreductase (decarboxylating) | 2 3-(4-hydroxyphenyl)pyruvate + O2 => 2 4-hydroxyphenylacetate + 2 Carbon dioxide | cytosol | - | WP_002473312.1 | -
Tyrosine Transaminase | 2-Oxoglutarate + L-tyrosine <=> 3-(4-hydroxyphenyl)pyruvate + L-glutamate | cytosol | 2.6.1.1, 2.6.1.5, 2.6.1.57, 2.6.1.9 | 979201.3.1929_21.peg or 979201.3.320_17.peg | -
PrephenateNADP+ oxidoreductase(decarboxylating) | Nicotinamide adenine dinucleotide phosphate + Prephenate => 3-(4-hydroxyphenyl)pyruvate + Carbon dioxide + Nicotinamide adenine dinucleotide phosphate - reduced | cytosol | 1.3.1.13 | HMPREF9993_RS03575 or WP_002493652.1 | -
ATP:[protein]-L-tyrosine O-phosphotransferase (receptor-type) | ATP + proton + Protein tyrosine <=> Protein Tyrosine Phosphate + ADP | cytosol | - | WP_002493673.1 or WP_002494081.1 or WP_001830698.1 | -